One subsystem of Brevundimonas-naejangsanensis (paromita98/RECONSTRUCTION-OF-GENOME-SCALE-METABOLIC-MODEL), a genome-scale metabolic model of Brevundimonas naejangsanensis: 5 reactions and 6 genes.

- H+ + NADH + Menaquinone 7 → NAD + mql7 in the cytosol. quinone reductase (EC 1.6.5.2), encoded by NZ_CP032707_1_2667217_2666618.
- H+ + NADH + Q → NAD + QH2 in the cytosol. NADH:ubiquinone oxidoreductase (EC 1.6.5.9), encoded by NZ_CP032707_1_2890035_2888701 and NZ_CP032707_1_2895007_2894015 and NZ_CP032707_1_2898381_2897185.
- 2 H+ [cytosol] + 0.5 O2 [cytosol] + Ubiquinol-8 [cytosol] → H2O [cytosol] + 2 H+ [extracellular space] + Ubiquinone-8 [cytosol]. cytochrome oxidase bd (ubiquinol-8: 2 protons) (periplasm) (EC 7.1.1.7, 1.10.3.14), encoded by NZ_CP032707_1_2098841_2100388 and NZ_CP032707_1_2100436_2101557.
- H+ + NADH + 2-Demethylmenaquinone 8 → NAD + 2-Demethylmenaquinol 8 in the cytosol. quinone reductase (EC 1.6.5.2), encoded by NZ_CP032707_1_2667217_2666618.
- 4 H+ [cytosol] + O2 [cytosol] + 2 Ubiquinol-8 [cytosol] → 2 H2O [cytosol] + 4 H+ [extracellular space] + 2 Ubiquinone-8 [cytosol]. ubiquinol oxidase (EC 7.1.1.7, 1.10.3.14), encoded by NZ_CP032707_1_2098841_2100388 and NZ_CP032707_1_2100436_2101557.

Subsystem: NADH to cytochrome bd oxidase electron transfer I